De Novo Triacylglycerol Biosynthesis TG(18:1(11Z)/18:3(9Z,12Z,15Z)/24:0) (SMP0074952, PW075968)

Organism: Bos taurus
Category: Metabolic

Reactions:
1. NADH + Dihydroxyacetone phosphate + Hydrogen Ion => NAD + Glycerol 3-phosphate; enzyme: Glycerol-3-phosphate dehydrogenase [NAD(+)], cytoplasmic (GPD1)
2. Glycerol 3-phosphate + cis-Vaccenoyl-CoA => Coenzyme A + LPA(18:1(11Z)/0:0); enzyme: Dihydroxyacetone phosphate acyltransferase (GNPAT)
3. Transport: LPA(18:1(11Z)/0:0) [Mitochondrial Outer Membrane] => LPA(18:1(11Z)/0:0) [Endoplasmic Reticulum Membrane]
4. alpha-Linolenoyl-CoA + LPA(18:1(11Z)/0:0) => Coenzyme A + PA(18:1(11Z)/18:3(9Z,12Z,15Z)); enzyme: 1-acyl-sn-glycerol-3-phosphate acyltransferase alpha (AGPAT1)
5. Water + PA(18:1(11Z)/18:3(9Z,12Z,15Z)) => DG(18:1(11Z)/18:3(9Z,12Z,15Z)/0:0) + Phosphate; enzyme: Lipin 1 (LPIN1)
6. Tetracosanoyl-CoA + DG(18:1(11Z)/18:3(9Z,12Z,15Z)/0:0) => Coenzyme A + TG(18:1(11Z)/18:3(9Z,12Z,15Z)/24:0); enzyme: Diacylglycerol O-acyltransferase 1 (DGAT1)

Linked pathways:
Glycolysis via Dihydroxyacetone phosphate

Proteins:
Glycerol-3-phosphate dehydrogenase [NAD(+)], cytoplasmic (GPD1, Q5EA88); Dihydroxyacetone phosphate acyltransferase (GNPAT, A4IF87); Lipin 1 (LPIN1, E1BPE8); Diacylglycerol O-acyltransferase 1 (DGAT1, Q8MK44); 1-acyl-sn-glycerol-3-phosphate acyltransferase alpha (AGPAT1, Q95JH2)

Metabolites:
Coenzyme A; DG(18:1(11Z)/18:3(9Z,12Z,15Z)/0:0); Dihydroxyacetone phosphate; Glycerol 3-phosphate; Hydrogen Ion; LPA(18:1(11Z)/0:0); NAD; NADH; PA(18:1(11Z)/18:3(9Z,12Z,15Z)); Phosphate; TG(18:1(11Z)/18:3(9Z,12Z,15Z)/24:0); Tetracosanoyl-CoA; Water; alpha-Linolenoyl-CoA; cis-Vaccenoyl-CoA

Summary:
A triglyceride (TG, triacylglycerol, TAG, or triacylglyceride) is an ester derived from glycerol and three fatty acids. Triglycerides are the main constituents of body fat in humans and other animals, as well as vegetable fat. They are also present in the blood to enable the bidirectional transference of adipose fat and blood glucose from the liver, and are a major component of human skin oils (Wikipedia). De novo biosynthesis of triglycerides is also known as the phosphatidic acid pathway, and it is mainly associated with the liver and adipose tissue. All membrane-localized enzymes are coloured dark green in the image. First, dihydroxyacetone phosphate (or glycerone phosphate) from glycolysis is used by the cytosolic enzyme glycerol-3-phosphate dehydrogenase [NAD(+)] to synthesize sn-glycerol 3-phosphate. Second, the mitochondrial outer membrane enzyme glycerol-3-phosphate acyltransferase esterifies an acyl-group to the sn-1 position of sn-glycerol 3-phosphate to form 1-acyl-sn-glycerol 3-phosphate (lysophosphatidic acid or LPA). The next three steps are localized to the endoplasmic reticulum membrane. The enzyme 1-acyl-sn-glycerol-3-phosphate acyltransferase converts LPA into phosphatidic acid (1,2-diacyl-sn-glycerol 3-phosphate) by esterifying an acyl-group to the sn-2 position of the glycerol backbone. Next, magnesium-dependent phosphatidate phosphatase catalyzes the conversion of phosphatidic acid into diacylglycerol. Last, the enzyme diacylglycerol O-acyltransferase synthesizes triacylglycerol from diacylglycerol and a fatty acyl-CoA.